Pathway: Metabolic pathways - Epinephelus fuscoguttatus (brown-marbled grouper) (part 7 of 13)
KEGG pathway efo01100
Organism: Epinephelus fuscoguttatus (brown-marbled grouper) (Eukaryotes > Animals > Fishes > other Teleostei)
Derived from the reference map by orthology, which does not show that the pathway is active here.

Further reactions
* (2R)-3-Sulfolactate <=> 3-Sulfopyruvate. (2R)-3-Sulfolactate + NAD+ <=> 3-Sulfopyruvate + NADH + H+ (R07136, EC 1.1.1.37). Catalysed by malate dehydrogenase: 125886379, mdh1ab; malate dehydrogenase: mdh2.
* N-Acetylornithine <=> L-Ornithine. N-Acetylornithine + H2O <=> Acetate + L-Ornithine (R00669, EC 3.5.1.14). Catalysed by aminoacylase: 125894269.
* L-Aspartate <=> beta-Alanine. L-Aspartate <=> beta-Alanine + CO2 (R00489, EC 4.1.1.11, 4.1.1.15). Catalysed by glutamate decarboxylase: gad2, 125900054, 125901579, gad3; sulfinoalanine decarboxylase / aspartate 1-decarboxylase: csad (125891504).
* Acetoacetate <=> (R)-3-Hydroxybutanoate. (R)-3-Hydroxybutanoate + NAD+ <=> Acetoacetate + NADH + H+ (R01361, EC 1.1.1.30). Catalysed by 3-hydroxybutyrate dehydrogenase: bdh1 (125881671).
* Spermine <=> 3-Aminopropanal. Spermine + Oxygen + H2O <=> Spermidine + 3-Aminopropanal + Hydrogen peroxide (R09076, EC 1.5.3.16). Catalysed by spermine oxidase: smox (125884372).
* 3-Aminopropanal <=> beta-Alanine. 3-Aminopropanal + NAD+ + H2O <=> beta-Alanine + NADH + H+ (R00904, EC 1.2.1.3, 1.2.1.5). Catalysed by aldehyde dehydrogenase (NAD+): aldh16a1, 125889087, 125889089, 125892859, aldh3a2b; aldehyde dehydrogenase (NAD(P)+): aldh3b1 (125878836), aldh3b4 (125889872); aldehyde dehydrogenase family 9 member A1: 125895315, 125895316, aldh9a1b; aldehyde dehydrogenase family 7 member A1: aldh7a1.
* dTDP-glucose <=> dTDP-4-oxo-6-deoxy-D-glucose. dTDP-glucose <=> dTDP-4-oxo-6-deoxy-D-glucose + H2O (R06513, EC 4.2.1.46). Catalysed by dTDP-glucose 4,6-dehydratase: 125885184.
* N-Acetyl-alpha-D-galactosamine 1-phosphate <=> UDP-N-acetyl-D-galactosamine. UTP + N-Acetyl-alpha-D-galactosamine 1-phosphate <=> Diphosphate + UDP-N-acetyl-D-galactosamine (R10183, EC 2.7.7.83). Catalysed by UDP-N-acetylglucosamine/UDP-N-acetylgalactosamine diphosphorylase: uap1, uap1l1.
* Glycerone <=> Glycerone phosphate. ATP + Glycerone <=> ADP + Glycerone phosphate (R01011, EC 2.7.1.29). Catalysed by triose/dihydroxyacetone kinase / FAD-AMP lyase (cyclizing): tkfc (125884432).
* (S)-Malate <=> Pyruvate + CO2. (S)-Malate + NADP+ <=> Pyruvate + CO2 + NADPH + H+ (R00216, EC 1.1.1.40). Catalysed by malate dehydrogenase (oxaloacetate-decarboxylating)(NADP+): me1 (125893779), me3 (125899868).
* Sulfate <=> Adenylyl sulfate. ATP + Sulfate <=> Diphosphate + Adenylyl sulfate (R00529, EC 2.7.7.4). Catalysed by 3'-phosphoadenosine 5'-phosphosulfate synthase: papss1 (125886070), 125903271.
* Adenylyl sulfate <=> 3'-Phosphoadenylyl sulfate. ATP + Adenylyl sulfate <=> ADP + 3'-Phosphoadenylyl sulfate (R00509, EC 2.7.1.25). Catalysed by 3'-phosphoadenosine 5'-phosphosulfate synthase: papss1, 125903271.
* 2,5-Dioxopentanoate <=> 2-Oxoglutarate. 2,5-Dioxopentanoate + NADP+ + H2O <=> 2-Oxoglutarate + NADPH + H+ (R00264, EC 1.2.1.3). Catalysed by aldehyde dehydrogenase (NAD+): aldh16a1, 125889087, 125889089, 125892859, aldh3a2b.
* Phenylpyruvate <=> L-Phenylalanine. L-Phenylalanine + 2-Oxoglutarate <=> Phenylpyruvate + L-Glutamate (R00694, EC 2.6.1.1, 2.6.1.5). Catalysed by tyrosine aminotransferase: tat; aspartate aminotransferase, cytoplasmic: 125885351, got1l1, got1; aspartate aminotransferase, mitochondrial: got2b.
* L-Glutamate 5-semialdehyde <=> L-Glutamate. L-Glutamate 5-semialdehyde + NADP+ + H2O <=> L-Glutamate + NADPH + H+ (R13148, EC 1.2.1.88). Catalysed by 1-pyrroline-5-carboxylate dehydrogenase: aldh4a1 (125889047).
* D-Mannose 6-phosphate <=> 3-Deoxy-D-glycero-D-galacto-non-2-ulopyranosonate 9-phosphate. Phosphoenolpyruvate + D-Mannose 6-phosphate + H2O <=> 3-Deoxy-D-glycero-D-galacto-non-2-ulopyranosonate 9-phosphate + Orthophosphate (R11439, EC 2.5.1.132). Catalysed by sialic acid synthase: nansa.
* 3-Deoxy-D-glycero-D-galacto-non-2-ulopyranosonate <=> CMP-3-deoxy-D-glycero-D-galacto-non-2-ulopyranosonate. CTP + 3-Deoxy-D-glycero-D-galacto-non-2-ulopyranosonate <=> Diphosphate + CMP-3-deoxy-D-glycero-D-galacto-non-2-ulopyranosonate (R11441, EC 2.7.7.92). Catalysed by N-acylneuraminate/3-deoxy-D-glycero-D-galacto-nononate cytidylyltransferase: cmasa.
* UDP-glucuronate <=> UDP-D-xylose. UDP-glucuronate <=> UDP-D-xylose + CO2 (R01384, EC 4.1.1.35). Catalysed by UDP-glucuronate decarboxylase: uxs1 (125899882).
* N-Acetyl-D-glucosamine <=> N-Acetyl-D-glucosamine 6-phosphate. ATP + N-Acetyl-D-glucosamine <=> ADP + N-Acetyl-D-glucosamine 6-phosphate (R01201, EC 2.7.1.59). Catalysed by N-acetylglucosamine kinase: nagk (125883673).
* L-Ornithine <=> Putrescine. L-Ornithine <=> Putrescine + CO2 (R00670, EC 4.1.1.17). Catalysed by ornithine decarboxylase: 125879611.
* Lc3Cer <=> Paragloboside. UDP-D-galactose + Lc3Cer <=> UDP + Paragloboside (R05977, EC 2.4.1.275, 2.4.1.-). Catalysed by beta-1,4-galactosyltransferase 1: 125881893, 125881895, 125881896, 125881897, 125881898, 125882295, b4galt1l; beta-1,4-galactosyltransferase 2: b4galt2; beta-1,4-galactosyltransferase 3: b4galt3, si:dkey-199f5.8; beta-1,4-galactosyltransferase 4: b4galt4 (125897803).
* Hexadecanoic acid <=> Palmitoyl-CoA. ATP + Hexadecanoic acid + CoA <=> AMP + Palmitoyl-CoA + Diphosphate (R01280, EC 6.2.1.3). Catalysed by long-chain-fatty-acid---CoA ligase: acsl5 (125881330), acsl1a (125885400), 125888251, acsl2 (125889802), acsl4a (125894075), 125894630, acsl6 (125898551), acsl3b (125902369); long-chain-fatty-acid---CoA ligase: acsbg1 (125887392), 125890044, acsbg2 (125895834).
* Ubiquinone + NADH + H+ => Ubiquinol + NAD+. Ubiquinone + NADH + H+ + 4 H+ <=> Ubiquinol + NAD+ + 4 H+ (R11945, EC 7.1.1.2). Catalysed by NADH-ubiquinone oxidoreductase chain 1: ND1 (14412340); NADH-ubiquinone oxidoreductase chain 2: ND2 (14412328); NADH-ubiquinone oxidoreductase chain 3: ND3 (14412334); NADH-ubiquinone oxidoreductase chain 4: ND4 (14412336); NADH-ubiquinone oxidoreductase chain 4L: ND4L (14412335); NADH-ubiquinone oxidoreductase chain 5: ND5 (14412337); NADH-ubiquinone oxidoreductase chain 6: ND6 (14412338); NADH dehydrogenase (ubiquinone) Fe-S protein 1: 125899440; NADH dehydrogenase (ubiquinone) Fe-S protein 2: ndufs2 (125883628); NADH dehydrogenase (ubiquinone) Fe-S protein 3: ndufs3 (125905480); NADH dehydrogenase (ubiquinone) Fe-S protein 7: ndufs7 (125896271); NADH dehydrogenase (ubiquinone) Fe-S protein 8: ndufs8a (125885183), ndufs8b (125894937); NADH dehydrogenase (ubiquinone) flavoprotein 1: 125893242, ndufv1 (125904693); NADH dehydrogenase (ubiquinone) flavoprotein 2: ndufv2 (125901949).
* Ubiquinone + Succinate <=> Ubiquinol + Fumarate (R13223, EC 1.3.5.1). Catalysed by succinate dehydrogenase (ubiquinone) flavoprotein subunit: sdha; succinate dehydrogenase (ubiquinone) iron-sulfur subunit: 125892246, sdhb.
* D-Ribose 5-phosphate <=> 5-Phospho-alpha-D-ribose 1-diphosphate. ATP + D-Ribose 5-phosphate <=> AMP + 5-Phospho-alpha-D-ribose 1-diphosphate (R01049, EC 2.7.6.1). Catalysed by ribose-phosphate pyrophosphokinase: 125884740, prps1b (125893994).
* (Glc)3 (GlcNAc)2 (Man)9 (PP-Dol)1 + Protein asparagine <=> Dolichyl diphosphate + (Glc)3 (GlcNAc)2 (Man)9 (Asn)1. Protein asparagine + G00008 <=> Dolichyl diphosphate + G00009 (R05976, EC 2.4.99.18). Catalysed by dolichyl-diphosphooligosaccharide---protein glycosyltransferase subunit 4: ost4 (125897128); dolichyl-diphosphooligosaccharide---protein glycosyltransferase: stt3a (125899012), 125904246; dolichyl-diphosphooligosaccharide---protein glycosyltransferase subunit 1 (ribophorin I): rpn1 (125897834); dolichyl-diphosphooligosaccharide---protein glycosyltransferase subunit 2 (ribophorin II): rpn2 (125886775); dolichyl-diphosphooligosaccharide---protein glycosyltransferase subunit DAD1/OST2: dad1 (125902667); dolichyl-diphosphooligosaccharide---protein glycosyltransferase subunit DDOST/WBP1: ddost (125891654).
* ADP + Orthophosphate <=> ATP + H2O. ATP + H2O <=> ADP + Orthophosphate (R00086, EC 3.6.1.15, 3.6.1.5, 3.6.1.-). Catalysed by adenosinetriphosphatase: 125889506, 125890247, entpd2b (125906255); apyrase: entpd1 (125881113), entpd3 (125893925); nucleoside-triphosphatase: ntpcr (125903459).
* Malonyl-[acyl-carrier protein] + Hexadecanoyl-[acp] <=> 3-Oxostearoyl-[acp]. Hexadecanoyl-[acp] + Malonyl-[acyl-carrier protein] <=> 3-Oxostearoyl-[acp] + Acyl-carrier protein + CO2 (R07762, EC 2.3.1.179, 2.3.1.199). Catalysed by 3-oxoacyl-[acyl-carrier-protein] synthase II: oxsm; elongation of very long chain fatty acids protein 6: 125880397.
* Octanoyl-[acp] <=> Octanoic acid. Octanoyl-[acp] + H2O <=> Acyl-carrier protein + Octanoic acid (R08157, EC 3.1.2.21). Catalysed by medium-chain acyl-[acyl-carrier-protein] hydrolase: olah.
* Decanoyl-[acp] <=> Decanoic acid. Decanoyl-[acp] + H2O <=> Acyl-carrier protein + Decanoic acid (R08158, EC 3.1.2.21). Catalysed by medium-chain acyl-[acyl-carrier-protein] hydrolase: olah.
* Tetradecanoyl-[acp] <=> Tetradecanoic acid. Tetradecanoyl-[acp] + H2O <=> Acyl-carrier protein + Tetradecanoic acid (R08159, EC 3.1.2.14). Catalysed by fatty acid synthase, animal type: fasn.
* Hexadecanoyl-[acp] <=> Hexadecanoic acid. Hexadecanoyl-[acp] + H2O <=> Acyl-carrier protein + Hexadecanoic acid (R01706, EC 2.3.1.85). Catalysed by fatty acid synthase, animal type: fasn.
* Hexadecanoic acid <=> Palmitoyl-CoA. Palmitoyl-CoA + H2O <=> CoA + Hexadecanoic acid (R01274, EC 3.1.2.2). Catalysed by acyl-coenzyme A thioesterase 1/2/4: acot20 (125896722); acyl-coenzyme A thioesterase 7: acot7 (125892163).
* Palmitoyl-CoA + Retinol <=> CoA + Retinyl palmitate (R02367, EC 2.3.1.76). Catalysed by diacylglycerol O-acyltransferase 1: 125887813, dgat1b, dgat1a.
* Links Retinyl palmitate and Hexadecanoic acid + Retinol. Retinyl palmitate + H2O <=> Retinol + Hexadecanoic acid (R02368, EC 3.1.1.-). Catalysed by patatin-like phospholipase domain-containing protein 4: pnpla4 (125885084).
* Retinol <=> Retinal. Retinol + NAD+ <=> Retinal + NADH + H+ (R02124, EC 1.1.1.1, 1.1.1.105). Catalysed by S-(hydroxymethyl)glutathione dehydrogenase / alcohol dehydrogenase: 125894038, 125894039, 125900401, 125900403, 125900406, 125900408; all-trans-retinol dehydrogenase (NAD+): 125902820; dehydrogenase/reductase SDR family member 7C: 125880055, dhrs7cb (125881015).
* Retinal <=> beta-Carotene. beta-Carotene + Oxygen <=> 2 Retinal (R00032, EC 1.13.11.63). Catalysed by beta-carotene 15,15'-dioxygenase: bco1 (125881481), bco1l (125884830).
* Retinal <=> Retinoate. Retinal + NAD+ + H2O <=> Retinoate + NADH + H+ (R02123, EC 1.2.1.36). Catalysed by retinal dehydrogenase: aldh1a3 (125879741), 125889979, aldh1a2 (125899920).
* Retinoate <=> all-trans-4-Hydroxyretinoic acid. Retinoate + [Reduced NADPH---hemoprotein reductase] + Oxygen <=> all-trans-4-Hydroxyretinoic acid + [Oxidized NADPH---hemoprotein reductase] + H2O (R08392, EC 1.14.14.-). Catalysed by cytochrome P450 family 26 subfamily A: cyp26a1 (125881001); cytochrome P450 family 26 subfamily B: cyp26b1 (125884433); cytochrome P450 family 26 subfamily C: cyp26c1 (125903686).
* Retinal <=> Retinoate. Retinal + Oxygen + H2O <=> Retinoate + Hydrogen peroxide (R02125, EC 1.2.3.1). Catalysed by aldehyde oxidase: aox6 (125884896).
* Links Retinol and Retinyl ester. Acyl-CoA + Retinol <=> CoA + Retinyl ester (R02366, EC 2.3.1.76). Catalysed by diacylglycerol O-acyltransferase 1: 125887813, dgat1b, dgat1a.
* Links Retinyl ester and 11-cis-Retinol. Retinyl ester + H2O <=> 11-cis-Retinol + Fatty acid (R08388, EC 3.1.1.64). Catalysed by retinoid isomerohydrolase / lutein isomerase: 125895624, rpe65a (125902002).
* 11-cis-Retinol <=> 11-cis-Retinyl palmitate. Palmitoyl-CoA + 11-cis-Retinol <=> CoA + 11-cis-Retinyl palmitate (R08381, EC 2.3.1.76). Catalysed by diacylglycerol O-acyltransferase 1: 125887813, dgat1b, dgat1a.
* 11-cis-Retinol <=> 11-cis-Retinyl palmitate. Palmitoylphosphatidylcholine + 11-cis-Retinol <=> 11-cis-Retinyl palmitate + 2-Acyl-sn-glycero-3-phosphocholine (R08389, EC 2.3.1.135). Catalysed by phosphatidylcholine-retinol O-acyltransferase: 125883429, 125884286, lrata (125886067), si:dkey-30k22.5 (125886068).
* Retinol <=> Retinal. Retinol + NADP+ <=> Retinal + NADPH + H+ (R08379, EC 1.1.1.300, 1.1.1.-). Catalysed by short-chain dehydrogenase/reductase 3: dhrs3b (125897523); dehydrogenase/reductase SDR family member 4: 125883657, dhrs4 (125883663); retinol dehydrogenase 8: zmp:0000001048 (125879786), rdh8a (125879878), 125886210, zgc:109982 (125896139); retinol dehydrogenase 10: rdh10a (125881548), 125890628, rdh20 (125893556); retinol dehydrogenase 12: si:dkey-73n8.3 (125881700), zgc:112332 (125881701), rdh12l (125881756), 125888019, crdhl (125892774), rdh12 (125901329), 125906058; retinol dehydrogenase 13: 125881037.
* Links Retinol and Retinyl ester. Phosphatidylcholine + Retinol <=> 2-Acyl-sn-glycero-3-phosphocholine + Retinyl ester (R08387, EC 2.3.1.135). Catalysed by phosphatidylcholine-retinol O-acyltransferase: 125883429, 125884286, lrata, si:dkey-30k22.5.
* CoA <=> Acyl-carrier protein. CoA + Apo-[acyl-carrier protein] <=> Adenosine 3',5'-bisphosphate + Acyl-carrier protein (R01625, EC 2.7.8.-). Catalysed by 4'-phosphopantetheinyl transferase: aasdhppt (125889290).
* Pantetheine 4'-phosphate <=> Dephospho-CoA. Dephospho-CoA + H2O <=> Pantetheine 4'-phosphate + AMP (R03036, EC 3.6.1.9). Catalysed by ectonucleotide pyrophosphatase/phosphodiesterase family member 1/3: enpp1 (125896935), 125904193.
* Acetyl-CoA <=> Malonyl-CoA. Malonyl-CoA <=> Acetyl-CoA + CO2 (R00233, EC 4.1.1.9). Catalysed by malonyl-CoA decarboxylase: mlycd (125888146).
* Malonyl-CoA <=> Very-long-chain 3-oxoacyl-CoA. Very-long-chain acyl-CoA + Malonyl-CoA <=> Very-long-chain 3-oxoacyl-CoA + CO2 + CoA (R10825, EC 2.3.1.199). Catalysed by elongation of very long chain fatty acids protein 6: 125880397; elongation of very long chain fatty acids protein 5: elovl5 (125903705); elongation of very long chain fatty acids protein 1: elovl1b (125896127), elovl1a (125902401); elongation of very long chain fatty acids protein 4: elovl4a (125893672), 125895390, 125896751, elovl8a (125901954); elongation of very long chain fatty acids protein 7: elovl7a (125891017).
* Acetoacetyl-CoA <=> Acetoacetate. Succinyl-CoA + Acetoacetate <=> Succinate + Acetoacetyl-CoA (R00410, EC 2.8.3.5). Catalysed by 3-oxoacid CoA-transferase: oxct1a (125889987).
* Acetoacetyl-CoA <=> Acetoacetate. ATP + Acetoacetate + CoA <=> AMP + Diphosphate + Acetoacetyl-CoA (R01357, EC 6.2.1.16). Catalysed by acetoacetyl-CoA synthetase: aacs (125890034).
* Cholesterol <=> Cholesterol sulfate. Cholesterol + 3'-Phosphoadenylyl sulfate <=> Cholesterol sulfate + Adenosine 3',5'-bisphosphate (R08977, EC 2.8.2.2). Catalysed by alcohol sulfotransferase: 125881225, sult2st3 (125893068).
* Cholesterol <=> 7-Dehydrocholesterol. Cholesterol + Oxygen + NADH + H+ <=> 7-Dehydrocholesterol + NAD+ + 2 H2O (R11007, EC 1.14.19.21). Catalysed by cholesterol 7-desaturase: zgc:92275 (125906002).
* Cholesterol <=> 7-Dehydrocholesterol. Cholesterol + Oxygen + NADPH + H+ <=> 7-Dehydrocholesterol + NADP+ + 2 H2O (R11008, EC 1.14.19.21). Catalysed by cholesterol 7-desaturase: zgc:92275.
* Episterol <=> 5,7,24(28)-Ergostatrienol. Episterol + 2 Ferrocytochrome b5 + Oxygen + 2 H+ <=> 5,7,24(28)-Ergostatrienol + 2 Ferricytochrome b5 + 2 H2O (R07505). Catalysed by Delta7-sterol 5-desaturase: 125888051, sc5d.
* 24-Methylenecholesterol <=> 24-epi-Campesterol. 24-Methylenecholesterol + NADPH + H+ <=> 24-epi-Campesterol + NADP+ (R11096, EC 1.3.1.-). Catalysed by Delta24-sterol reductase: dhcr24.
* Carnosine <=> beta-Alanyl-N(pi)-methyl-L-histidine. S-Adenosyl-L-methionine + Carnosine <=> S-Adenosyl-L-homocysteine + beta-Alanyl-N(pi)-methyl-L-histidine (R02144, EC 2.1.1.22). Catalysed by carnosine N-methyltransferase: carnmt1 (125890723).
* beta-Alanine <=> Carnosine. Carnosine + H2O <=> beta-Alanine + L-Histidine (R01166, EC 3.4.13.18). Catalysed by cytosolic nonspecific dipeptidase: cndp2 (125904988).
* 3-Oxopropanoate <=> beta-Alanine. beta-Alanine + 2-Oxoglutarate <=> 3-Oxopropanoate + L-Glutamate (R00908, EC 2.6.1.19). Catalysed by 4-aminobutyrate aminotransferase / (S)-3-amino-2-methylpropionate transaminase: abat.
* Propanoyl-CoA <=> (S)-Methylmalonyl-CoA. (S)-Methylmalonyl-CoA <=> Propanoyl-CoA + CO2 (R00923, EC 4.1.1.-). Catalysed by ethylmalonyl-CoA/methylmalonyl-CoA decarboxylase: echdc1 (125893204).
* Methylmalonate <=> (R)-Methylmalonyl-CoA. Methylmalonate + CoA + ATP <=> (R)-Methylmalonyl-CoA + AMP + Diphosphate (R03383, EC 6.2.1.-). Catalysed by malonyl-CoA/methylmalonyl-CoA synthetase: acsf3 (125904216).
* Propanoyl-CoA <=> 2-Methylacetoacetyl-CoA. Propanoyl-CoA + Acetyl-CoA <=> CoA + 2-Methylacetoacetyl-CoA (R00927, EC 2.3.1.16). Catalysed by acetyl-CoA acyltransferase 2: acaa2; acetyl-CoA acyltransferase: hadhb; acetyl-CoA acyltransferase 1: acaa1.
* Propanoyl-CoA <=> Enzyme N6-(S-propyldihydrolipoyl)lysine. Propanoyl-CoA + Enzyme N6-(dihydrolipoyl)lysine <=> CoA + Enzyme N6-(S-propyldihydrolipoyl)lysine (R10998, EC 2.3.1.168). Catalysed by 2-oxoisovalerate dehydrogenase E2 component (dihydrolipoyl transacylase): dbt.
* 2,5-Dichloro-4-oxohex-2-enedioate <=> 2,5-Dichloro-carboxymethylenebut-2-en-4-olide. 2,5-Dichloro-carboxymethylenebut-2-en-4-olide + H2O <=> 2,5-Dichloro-4-oxohex-2-enedioate (R06835, EC 3.1.1.45). Catalysed by carboxymethylenebutenolidase: cmbl (125881784).
* L-Glutamate <=> L-Glutamine. L-Glutamine + H2O <=> L-Glutamate + Ammonia (R00256, EC 3.5.1.2, 6.3.5.5). Catalysed by glutaminase: glsa (125884668), glsl (125887854), gls2a (125891203), gls2b (125892929), glsb (125899277); carbamoyl-phosphate synthase / aspartate carbamoyltransferase / dihydroorotase: cad.
* 2-Oxoglutaramate <=> 2-Oxoglutarate. 2-Oxoglutaramate + H2O <=> 2-Oxoglutarate + Ammonia (R00269, EC 3.5.1.3). Catalysed by omega-amidase: nit2 (125896108).
* L-Glutamate <=> (S)-1-Pyrroline-5-carboxylate. (S)-1-Pyrroline-5-carboxylate + NAD+ + 2 H2O <=> L-Glutamate + NADH + H+ (R00707, EC 1.2.1.88). Catalysed by 1-pyrroline-5-carboxylate dehydrogenase: aldh4a1.
* 2-Oxoglutarate <=> L-Glutamate. L-Glutamate + NAD+ + H2O <=> 2-Oxoglutarate + Ammonia + NADH + H+ (R00243, EC 1.4.1.3). Catalysed by glutamate dehydrogenase (NAD(P)+): glud1b, 125903028.
* Glycine + 2-Oxoglutarate <=> Glyoxylate + L-Glutamate. Glycine + H2O + Oxygen <=> Glyoxylate + Ammonia + Hydrogen peroxide (R00366, EC 1.4.3.3). Catalysed by D-amino-acid oxidase: 125890653.
* Glyoxylate <=> Glycolate. Glycolate + NADP+ <=> Glyoxylate + NADPH + H+ (R00465, EC 1.1.1.79). Catalysed by glyoxylate/hydroxypyruvate reductase: grhprb, grhpra.
* Glyoxylate <=> (4R)-4-Hydroxy-2-oxoglutarate. (4R)-4-Hydroxy-2-oxoglutarate <=> Pyruvate + Glyoxylate (R00471, EC 4.1.3.16). Catalysed by 4-hydroxy-2-oxoglutarate aldolase: hoga1 (125885368).
* (4R)-4-Hydroxy-2-oxoglutarate <=> L-erythro-4-Hydroxyglutamate. L-erythro-4-Hydroxyglutamate + 2-Oxoglutarate <=> (4R)-4-Hydroxy-2-oxoglutarate + L-Glutamate (R05052, EC 2.6.1.1). Catalysed by aspartate aminotransferase, cytoplasmic: 125885351, got1l1, got1; aspartate aminotransferase, mitochondrial: got2b.
* L-erythro-4-Hydroxyglutamate <=> L-1-Pyrroline-3-hydroxy-5-carboxylate. L-1-Pyrroline-3-hydroxy-5-carboxylate + NAD+ + 2 H2O <=> L-erythro-4-Hydroxyglutamate + NADH + H+ (R04444, EC 1.2.1.88). Catalysed by 1-pyrroline-5-carboxylate dehydrogenase: aldh4a1.
* L-erythro-4-Hydroxyglutamate <=> L-1-Pyrroline-3-hydroxy-5-carboxylate. L-1-Pyrroline-3-hydroxy-5-carboxylate + NADP+ + 2 H2O <=> L-erythro-4-Hydroxyglutamate + NADPH + H+ (R04445, EC 1.2.1.88). Catalysed by 1-pyrroline-5-carboxylate dehydrogenase: aldh4a1.
* L-erythro-4-Hydroxyglutamate <=> L-4-Hydroxyglutamate semialdehyde. L-erythro-4-Hydroxyglutamate + NADH + H+ <=> L-4-Hydroxyglutamate semialdehyde + NAD+ + H2O (R05051, EC 1.2.1.88). Catalysed by 1-pyrroline-5-carboxylate dehydrogenase: aldh4a1.
* L-Serine + Glyoxylate <=> Glycine + Hydroxypyruvate. L-Serine + Pyruvate <=> Hydroxypyruvate + L-Alanine (R00585, EC 2.6.1.51). Catalysed by alanine-glyoxylate transaminase / serine-glyoxylate transaminase / serine-pyruvate transaminase: agxta, agxtb.
* Pyridoxine <=> Pyridoxine phosphate. ATP + Pyridoxine <=> ADP + Pyridoxine phosphate (R01909, EC 2.7.1.35). Catalysed by pyridoxine kinase: 125899652, pdxkb (125903696).
* Pyridoxine <=> Pyridoxine phosphate. Pyridoxine + Orthophosphate <=> Pyridoxine phosphate + H2O (R01911, EC 3.1.3.74). Catalysed by pyridoxal phosphatase: 125890840; pyridoxal phosphate phosphatase PHOSPHO2: phospho2 (125902948).
* Hydroxypyruvate <=> 2-Hydroxy-3-oxopropanoate (R01394, EC 5.3.1.22). Catalysed by hydroxypyruvate isomerase: hyi (125895896).
* Glycine <=> L-2-Amino-3-oxobutanoic acid. Acetyl-CoA + Glycine <=> CoA + L-2-Amino-3-oxobutanoic acid (R00371, EC 2.3.1.29). Catalysed by glycine C-acetyltransferase: gcat (125879109).
* Glycine <=> L-Threonine. L-Threonine <=> Glycine + Acetaldehyde (R00751, EC 4.1.2.48). Catalysed by threonine aldolase: 125881128, tha1 (125881153).
* L-Threonine <=> L-2-Amino-3-oxobutanoic acid. L-Threonine + NAD+ <=> L-2-Amino-3-oxobutanoic acid + NADH + H+ (R01465, EC 1.1.1.103). Catalysed by threonine 3-dehydrogenase: 125885157, tdh (125896551), tdh2 (125900755).
* L-Aspartate <=> N-Acetyl-L-aspartate. Acetyl-CoA + L-Aspartate <=> CoA + N-Acetyl-L-aspartate (R00487, EC 2.3.1.17). Catalysed by aspartate N-acetyltransferase: aspnat (125884135), 125886581.
* L-Aspartate <=> N-Acetyl-L-aspartate. N-Acetyl-L-aspartate + H2O <=> Acetate + L-Aspartate (R00488, EC 3.5.1.15). Catalysed by aspartoacylase: aspa (125898282).
* D-Aspartate <=> Oxaloacetate. D-Aspartate + H2O + Oxygen <=> Oxaloacetate + Ammonia + Hydrogen peroxide (R00359, EC 1.4.3.1). Catalysed by D-aspartate oxidase: ddo (125900922).
* Acetate <=> Acetyl adenylate. ATP + Acetate <=> Diphosphate + Acetyl adenylate (R00316, EC 6.2.1.1). Catalysed by acetyl-CoA synthetase: acss2, 125896701, acss2l, 125903262.
* Acetyl adenylate <=> Acetyl-CoA. Acetyl adenylate + CoA <=> AMP + Acetyl-CoA (R00236, EC 6.2.1.1). Catalysed by acetyl-CoA synthetase: acss2, 125896701, acss2l, 125903262.
* Acetaldehyde <=> Acetate. Acetaldehyde + NAD+ + H2O <=> Acetate + NADH + H+ (R00710, EC 1.2.1.3). Catalysed by aldehyde dehydrogenase (NAD+): aldh16a1, 125889087, 125889089, 125892859, aldh3a2b; aldehyde dehydrogenase family 9 member A1: 125895315, 125895316, aldh9a1b; aldehyde dehydrogenase family 7 member A1: aldh7a1.
* Acetaldehyde <=> Acetate. Acetaldehyde + NADP+ + H2O <=> Acetate + NADPH + H+ (R00711, EC 1.2.1.5). Catalysed by aldehyde dehydrogenase (NAD(P)+): aldh3b1, aldh3b4.
* Pyruvate <=> (R)-Lactate. (R)-Lactate + 2 Ferricytochrome c <=> Pyruvate + 2 Ferrocytochrome c + 2 H+ (R00197, EC 1.1.2.4). Catalysed by D-lactate dehydrogenase (cytochrome): ldhd (125887546).
* Acetyl phosphate <=> Acetate. Acetyl phosphate + H2O <=> Acetate + Orthophosphate (R00317, EC 3.6.1.7). Catalysed by acylphosphatase: 125886197, acyp1 (125900513), 125904064.
* Pyruvate <=> Acetyl-CoA. Pyruvate + CoA + NAD+ <=> Acetyl-CoA + CO2 + NADH + H+ (R00209, EC 1.2.1.104). Catalysed by pyruvate dehydrogenase E1 component subunit alpha: pdha1b (125882239), 125888300, pdha1a (125898304); pyruvate dehydrogenase E1 component subunit beta: pdhb (125893158); dihydrolipoyl dehydrogenase: dldh; pyruvate dehydrogenase E2 component (dihydrolipoyllysine-residue acetyltransferase): dlat (125898400).
* Pyruvate <=> (S)-Lactate. (S)-Lactate + NAD+ <=> Pyruvate + NADH + H+ (R00703, EC 1.1.1.27). Catalysed by L-lactate dehydrogenase: ldhba (125882655), ldha (125886838), ldhbb (125887484).
* Pyruvate <=> L-Cysteine. L-Cysteine + H2O <=> Hydrogen sulfide + Pyruvate + Ammonia (R00782, EC 4.4.1.1, 4.4.1.13). Catalysed by kynurenine---oxoglutarate transaminase / cysteine-S-conjugate beta-lyase / glutamine---phenylpyruvate transaminase: 125895842, kyat1, 125905469; cystathionine gamma-lyase: cth.
* L-Cystine <=> Thiocysteine. L-Cystine + H2O <=> Pyruvate + Ammonia + Thiocysteine (R02408, EC 4.4.1.1, 4.4.1.13). Catalysed by kynurenine---oxoglutarate transaminase / cysteine-S-conjugate beta-lyase / glutamine---phenylpyruvate transaminase: 125895842, kyat1, 125905469; cystathionine gamma-lyase: cth.
* L-Cysteate <=> 3-Sulfopyruvate. L-Cysteate + 2-Oxoglutarate <=> 3-Sulfopyruvate + L-Glutamate (R02433, EC 2.6.1.1). Catalysed by aspartate aminotransferase, cytoplasmic: 125885351, got1l1, got1; aspartate aminotransferase, mitochondrial: got2b.
* Pyruvate <=> Mercaptopyruvate. Mercaptopyruvate + Thioredoxin <=> Hydrogen sulfide + Pyruvate + Thioredoxin disulfide (R03105, EC 2.8.1.2). Catalysed by thiosulfate/3-mercaptopyruvate sulfurtransferase: 125879131, 125879133, 125885557.
* Mercaptopyruvate <=> L-Cysteine. L-Cysteine + 2-Oxoglutarate <=> Mercaptopyruvate + L-Glutamate (R00895, EC 2.6.1.3). Catalysed by cysteine transaminase: zgc:110843 (125894278).
* 3-Sulfinylpyruvate <=> 3-Sulfino-L-alanine. 3-Sulfino-L-alanine + 2-Oxoglutarate <=> 3-Sulfinylpyruvate + L-Glutamate (R02619, EC 2.6.1.1). Catalysed by aspartate aminotransferase, cytoplasmic: 125885351, got1l1, got1; aspartate aminotransferase, mitochondrial: got2b.
* 3-Sulfino-L-alanine <=> L-Cysteine. L-Cysteine + Oxygen <=> 3-Sulfino-L-alanine (R00893, EC 1.13.11.20). Catalysed by cysteine dioxygenase: cdo1 (125890626).
* L-Cysteine + [Enzyme]-cysteine <=> [Enzyme]-S-sulfanylcysteine. [Enzyme]-cysteine + L-Cysteine <=> [Enzyme]-S-sulfanylcysteine + L-Alanine (R07460, EC 2.8.1.7). Catalysed by cysteine desulfurase: nfs1 (125892284).
* 3-Sulfino-L-alanine <=> Hypotaurine. 3-Sulfino-L-alanine <=> Hypotaurine + CO2 (R02466, EC 4.1.1.15, 4.1.1.29). Catalysed by glutamate decarboxylase: gad2, 125900054, 125901579, gad3; sulfinoalanine decarboxylase / aspartate 1-decarboxylase: csad.
* Taurine <=> L-Cysteate. L-Cysteate <=> Taurine + CO2 (R01682, EC 4.1.1.15, 4.1.1.29). Catalysed by glutamate decarboxylase: gad2, 125900054, 125901579, gad3; sulfinoalanine decarboxylase / aspartate 1-decarboxylase: csad.
* Mercaptopyruvate <=> L-Cysteine. L-Cysteine + 2-Oxoglutarate <=> Mercaptopyruvate + Glutamate (R00896, EC 2.6.1.1). Catalysed by aspartate aminotransferase, cytoplasmic: 125885351, got1l1, got1; aspartate aminotransferase, mitochondrial: got2b.
* Phosphoenolpyruvate <=> Pyruvate. Nucleoside triphosphate + Pyruvate <=> NDP + Phosphoenolpyruvate (R02320, EC 2.7.1.40). Catalysed by pyruvate kinase: pkmb, pklr, pkma.
* Oxaloacetate <=> L-Aspartate. L-Aspartate + H2O + Oxygen <=> Oxaloacetate + Ammonia + Hydrogen peroxide (R00357, EC 1.4.3.2). Catalysed by L-amino-acid oxidase: 125883491, 125883492, il4i1, 125890786.
* 2-Oxoglutarate <=> Succinyl-CoA. 2-Oxoglutarate + CoA + NAD+ <=> Succinyl-CoA + CO2 + NADH + H+ (R08549, EC 1.2.1.105). Catalysed by 2-oxoglutarate dehydrogenase E1 component: ogdha, ogdhl, ogdhb; dihydrolipoyl dehydrogenase: dldh; 2-oxoglutarate dehydrogenase E2 component (dihydrolipoamide succinyltransferase): 125897159, dlst.
* D-Glutamate <=> D-Glutamine. D-Glutamine + H2O <=> D-Glutamate + Ammonia (R01579, EC 3.5.1.2). Catalysed by glutaminase: glsa, glsl, gls2a, gls2b, glsb.
* trans,trans-Farnesyl diphosphate <=> Squalene. 2 trans,trans-Farnesyl diphosphate + NADPH + H+ <=> Squalene + 2 Diphosphate + NADP+ (R06223, EC 2.5.1.21). Catalysed by farnesyl-diphosphate farnesyltransferase: fdft1.
* Lanosterol <=> 4,4-Dimethyl-5alpha-cholesta-8,14,24-trien-3beta-ol. Lanosterol + 6 Reduced ferredoxin + 6 H+ + 3 Oxygen <=> 4,4-Dimethyl-5alpha-cholesta-8,14,24-trien-3beta-ol + Formate + 6 Oxidized ferredoxin + 4 H2O (R12323, EC 1.14.15.36). Catalysed by sterol 14alpha-demethylase: cyp51a1.
* Zymosterol <=> 5alpha-Cholesta-7,24-dien-3beta-ol (R04804, EC 5.3.3.5). Catalysed by cholestenol Delta-isomerase: 125892405.
* Desmosterol <=> Cholesterol. Cholesterol + NADP+ <=> Desmosterol + H+ + NADPH (R01457, EC 1.3.1.72). Catalysed by Delta24-sterol reductase: dhcr24.
* 7-Dehydrodesmosterol <=> 7-Dehydrocholesterol. 7-Dehydrodesmosterol + NADPH + H+ <=> 7-Dehydrocholesterol + NADP+ (R07507, EC 1.3.1.72). Catalysed by Delta24-sterol reductase: dhcr24.
* Lathosterol <=> 5alpha-Cholesta-7,24-dien-3beta-ol. Lathosterol + NADP+ <=> 5alpha-Cholesta-7,24-dien-3beta-ol + NADPH + H+ (R05703, EC 1.3.1.72). Catalysed by Delta24-sterol reductase: dhcr24.
* 2-Methylpropanoyl-CoA <=> 2-Methylprop-2-enoyl-CoA. 2-Methylpropanoyl-CoA + Acceptor <=> 2-Methylprop-2-enoyl-CoA + Reduced acceptor (R02661, EC 1.3.8.1, 1.3.8.5, 1.3.8.7, 1.3.99.-). Catalysed by butyryl-CoA dehydrogenase: acads; acyl-CoA dehydrogenase: acadm; short-chain 2-methylacyl-CoA dehydrogenase: acadsb; isobutyryl-CoA dehydrogenase: acad8 (125889414).
* 2-Methylprop-2-enoyl-CoA <=> (S)-3-Hydroxyisobutyryl-CoA. 2-Methylprop-2-enoyl-CoA + H2O <=> (S)-3-Hydroxyisobutyryl-CoA (R04224, EC 4.2.1.17). Catalysed by enoyl-CoA hydratase: echs1; enoyl-CoA hydratase / 3-hydroxyacyl-CoA dehydrogenase / 3,2-trans-enoyl-CoA isomerase: ehhadh; enoyl-CoA hydratase / long-chain 3-hydroxyacyl-CoA dehydrogenase: hadhaa, hadhab.
* (S)-3-Hydroxyisobutyryl-CoA <=> (S)-3-Hydroxyisobutyrate. (S)-3-Hydroxyisobutyryl-CoA + H2O <=> CoA + (S)-3-Hydroxyisobutyrate (R05064, EC 3.1.2.4). Catalysed by 3-hydroxyisobutyryl-CoA hydrolase: hibch.
* (S)-3-Hydroxyisobutyrate <=> (S)-Methylmalonate semialdehyde. (S)-3-Hydroxyisobutyrate + NAD+ <=> (S)-Methylmalonate semialdehyde + NADH + H+ (R05066, EC 1.1.1.31). Catalysed by 3-hydroxyisobutyrate dehydrogenase: hibadhb (125893494), hibadha (125905077).
* (S)-Methylmalonate semialdehyde <=> Propanoyl-CoA. (S)-Methylmalonate semialdehyde + CoA + NAD+ <=> Propanoyl-CoA + CO2 + NADH + H+ (R00935, EC 1.2.1.27). Catalysed by malonate-semialdehyde dehydrogenase (acetylating) / methylmalonate-semialdehyde dehydrogenase: 125897282, aldh6a1.
